lysine degradation II in an organism or community that the file does not name
Subsystem of PlantCoreMetabolism v1.3.0 (AnyaLindstromBattle/Thesis), a genome-scale metabolic model of an organism or community that the file does not name. It holds 3 reactions.

reaction | equation | compartment | EC | gene rule | PMID
ALLYSINE_DEHYDROG_RXN_c: ALLYSINE-DEHYDROG-RXN:NIL | NAD + H2O + Allysine → CPD-468 + 2 H+ + NADH | cytoplasm | 1.2.1.31 | - | -
2_AMINOADIPATE_AMINOTRANSFERASE_RXN_c: 2-AMINOADIPATE-AMINOTRANSFERASE-RXN:2-aminoadipate aminotransferase | 2-KETOGLUTARATE + CPD-468 → L-Glutamate + 2K-ADIPATE | cytoplasm | 2.6.1.39 | - | -
2_KETO_ADIPATE_DEHYDROG_RXN_m: 2-KETO-ADIPATE-DEHYDROG-RXN:NIL | NAD + 2K-ADIPATE + CO-A → GLUTARYL-COA + CARBON-DIOXIDE + NADH | mitochondrion | - | - | -